Fatty acid oxidation in Enterococcus faecalis SF24413
Subsystem of AGORA2 Enterococcus faecalis SF24413, a genome-scale metabolic model of Enterococcus faecalis SF24413, version 2.01. It holds 3 reactions and 5 genes.

1. Acetyl Coenzyme A Carboxylase (ACCOAC), EC 6.4.1.2
   Acetyl-CoA + ATP + Bicarbonate → ADP + H+ + Malonyl-CoA + phosphate  (cytosol)
   Genes: UCC_RS17945
   Rhea 11311; KEGG R00742; MetaNetX MNXR95219

2. Malonyl Coenzyme A-Acp Transacylase (MCOATA), EC 2.3.1.85
   acyl carrier protein + Malonyl-CoA ⇌ CoA + Malonyl-[acyl-carrier protein]  (cytosol)
   Genes: UCC_RS15575
   MetaNetX MNXR35619

3. Acetyl Coenzyme A Acp Transacylase (ACOATA), EC 2.3.1.38
   acyl carrier protein + Acetyl-CoA ⇌ Acetyl-ACP + CoA  (cytosol)
   Genes: UCC_RS15590 and (UCC_RS04170 or UCC_RS15565)
   MetaNetX MNXR35617